Exchange and demand reactions in an organism or community that the file does not name
Subsystem of Immune Oncology Model (popellab/SPQSP_PDAC), a genome-scale metabolic model of an organism or community that the file does not name. It holds 187 reactions.

Boundary reactions, V_T, leaves the system: C_x; CD8_exh; Th_exh; VEGF; K; Treg; Treg; CCL5; CD8; CD8_exh; cDC1; cDC2; P0; P0; P1; P1; Th; IFNg; Tfh; Tfh; B; Plasma; Plasma; CCL2; MDSC; MDSC; NO; ArgI; Mac_M1; Mac_M2; Mac_M1; Mac_M2; IL12; IL10; qPSC; iCAF; myCAF; apCAF; qPSC; iCAF; myCAF; apCAF; collagen; CXCL12; IL6; IL1; P1; Treg.
Boundary reactions, V_T, enters the system: C1; VEGF; K; C2; Treg; CCL5; CD8; cDC1; cDC2; P0; P1; Th; IFNg; IFNg; TGFb; TGFb; CCL2; MDSC; NO; ArgI; VEGF; Mac_M1; IL12; IL12; TGFb; IL10; TGFb; qPSC; myCAF; iCAF; apCAF; collagen; CXCL12; CXCL12; IL6; IL1; CCL5; VEGF.
Boundary reactions, V_C, enters the system: nCD4; nCD8; nB; CA199; CA199.
Boundary reactions, V_P, enters the system: nCD4; nCD8.
Boundary reactions, V_LN, enters the system: nCD4; aTreg; aTreg; Treg; nCD8; aCD8; CD8; cDC1; cDC2; aTh; Th; IL2; IL2; aTfh; Tfh; aB; B.
Boundary reactions, V_P, leaves the system: nCD4; Treg; nCD8; CD8; Th; Tfh; B.
Boundary reactions, V_C, leaves the system: nCD4; Treg; nCD8; CD8; aPD1; aPDL1; aPDL1; aCTLA4; Th; Tfh; nB; B; Cy; CA199.
Boundary reactions, V_LN, leaves the system: nCD4; nCD4; nCD4; aTreg; Treg; nCD8; nCD8; aCD8; CD8; mcDC1; mcDC2; nCD4; aTh; Th; IL2; IL2; IL2; nCD4; aTfh; Tfh; nB; nB; aB; B.
Boundary reactions, V_e, enters the system: P0; P1.
Boundary reactions, V_e, leaves the system: p0; p1.
Boundary reactions, syn_CD8_C1, enters the system: PDL1; PDL2; PDL1; PDL2.
Boundary reactions, syn_CD8_APC, enters the system: PDL1; PDL2; PDL1; PDL2.
Boundary reactions, V_1, leaves the system: NabP.
Boundary reactions, C_gem, leaves the system: gem.
Boundary reactions, C_fu5, leaves the system: fu5.
Boundary reactions, C_oxa, leaves the system: oxa.
Boundary reactions, C_iri, leaves the system: iri.
Boundary reactions, C_sn38, enters the system: sn38.
Boundary reactions, C_sn38, leaves the system: sn38.
Boundary reactions, syn_M_C, enters the system: PDL1; PDL2; PDL1; PDL2.
Boundary reactions, V_ID, leaves the system: GVAX_cells; GMCSF; P1_GVAX; P1_GVAX; APC; mAPC.
Boundary reactions, V_ID, enters the system: GMCSF; P1_GVAX; APC.